A KEGG organism pathway
Organism: Haemophilus seminalis (Prokaryotes > Bacteria > other Gammaproteobacteria > Haemophilus)
The steps and any description are KEGG's general ones. This genome's genes are matched to them by orthology.

Reaction sequence 1
1) ADP => dADP. dADP + Thioredoxin disulfide + H2O <=> Thioredoxin + ADP (R02017, EC 1.17.4.1). Catalysed by ribonucleoside-diphosphate reductase alpha chain: nrdA (L3077_07635); ribonucleoside-diphosphate reductase beta chain: nrdB (L3077_07640).
2) dADP <=> dATP. ATP + dADP <=> ADP + dATP (R01137, EC 2.7.4.6). Catalysed by nucleoside-diphosphate kinase: ndk (L3077_00970).
3) New starting compound: GDP => dGDP. dGDP + Thioredoxin disulfide + H2O <=> GDP + Thioredoxin (R02019, EC 1.17.4.1). Catalysed by ribonucleoside-diphosphate reductase alpha chain: nrdA; ribonucleoside-diphosphate reductase beta chain: nrdB.
4) dGDP <=> dGTP. ATP + dGDP <=> ADP + dGTP (R01857, EC 2.7.4.6). Catalysed by nucleoside-diphosphate kinase: ndk.
5) New starting compound: CDP => dCDP. dCDP + Thioredoxin disulfide + H2O <=> Thioredoxin + CDP (R02024, EC 1.17.4.1). Catalysed by ribonucleoside-diphosphate reductase alpha chain: nrdA; ribonucleoside-diphosphate reductase beta chain: nrdB.
6) dCDP <=> dCTP. ATP + dCDP <=> ADP + dCTP (R02326, EC 2.7.4.6). Catalysed by nucleoside-diphosphate kinase: ndk.
7) New starting compound: UDP <=> dUDP. dUDP + Thioredoxin disulfide + H2O <=> Thioredoxin + UDP (R02018, EC 1.17.4.1). Catalysed by ribonucleoside-diphosphate reductase alpha chain: nrdA; ribonucleoside-diphosphate reductase beta chain: nrdB.
8) dUDP <=> dUTP. ATP + dUDP <=> ADP + dUTP (R02331, EC 2.7.4.6). Catalysed by nucleoside-diphosphate kinase: ndk.

Reaction sequence 2
1) UDP <=> dUDP. Reaction R02018 (nrdA, nrdB), as in step 7 of reaction sequence 1.
2) dUDP <=> dUTP. Reaction R02331 (ndk), as in step 8 of reaction sequence 1.
3) dUTP => dUMP. dUTP + H2O <=> dUMP + Diphosphate (R02100, EC 3.6.1.23). Catalysed by dUTP diphosphatase: dut (L3077_09070).
4) dUMP => dTMP. dUMP + 5,10-Methylenetetrahydrofolate <=> Dihydrofolate + dTMP (R02101, EC 2.1.1.45). Catalysed by thymidylate synthase: L3077_03760.
5) dTMP => dTDP. ATP + dTMP <=> ADP + dTDP (R02094, EC 2.7.4.9). Catalysed by dTMP kinase: tmk (L3077_00590).
6) dTDP <=> dTTP. ATP + dTDP <=> ADP + dTTP (R02093, EC 2.7.4.6). Catalysed by nucleoside-diphosphate kinase: ndk.

Reaction sequence 3
1) IMP => Xanthosine 5'-phosphate. IMP + NAD+ + H2O <=> Xanthosine 5'-phosphate + NADH + H+ (R01130, EC 1.1.1.205). Catalysed by IMP dehydrogenase: guaB (L3077_00370).
2) Xanthosine 5'-phosphate => GMP. ATP + Xanthosine 5'-phosphate + Ammonia <=> AMP + Diphosphate + GMP (R01230, EC 6.3.5.2). Catalysed by GMP synthase (glutamine-hydrolysing): guaA (L3077_00380). Alternatively: ATP + Xanthosine 5'-phosphate + L-Glutamine + H2O <=> AMP + Diphosphate + GMP + L-Glutamate (R01231, EC 6.3.5.2). Catalysed by GMP synthase (glutamine-hydrolysing): guaA.
3) GMP <=> GDP. ATP + GMP <=> ADP + GDP (R00332, EC 2.7.4.8). Catalysed by guanylate kinase: gmk (L3077_05340).
4) GDP <=> GTP. ATP + GDP <=> ADP + GTP (R00330, EC 2.7.4.6). Catalysed by nucleoside-diphosphate kinase: ndk.

Reaction sequence 4
1) UMP <=> UDP. ATP + UMP <=> ADP + UDP (R00158, EC 2.7.4.22). Catalysed by uridylate kinase: pyrH (L3077_03910).
2) UDP <=> UTP. ATP + UDP <=> ADP + UTP (R00156, EC 2.7.4.6). Catalysed by nucleoside-diphosphate kinase: ndk.
3) UTP => CTP. ATP + UTP + Ammonia <=> ADP + Orthophosphate + CTP (R00571, EC 6.3.4.2). Catalysed by CTP synthase: pyrG (L3077_08680). Alternatively: ATP + UTP + L-Glutamine + H2O <=> ADP + Orthophosphate + CTP + L-Glutamate (R00573, EC 6.3.4.2). Catalysed by CTP synthase: pyrG.
4) CTP <=> CDP. ATP + CDP <=> ADP + CTP (R00570, EC 2.7.4.6). Catalysed by nucleoside-diphosphate kinase: ndk.

Reaction sequence 5
1) IMP => N6-(1,2-Dicarboxyethyl)-AMP. GTP + IMP + L-Aspartate <=> GDP + Orthophosphate + N6-(1,2-Dicarboxyethyl)-AMP (R01135, EC 6.3.4.4). Catalysed by adenylosuccinate synthase: purA (L3077_07595).
2) N6-(1,2-Dicarboxyethyl)-AMP => AMP. N6-(1,2-Dicarboxyethyl)-AMP <=> Fumarate + AMP (R01083, EC 4.3.2.2). Catalysed by adenylosuccinate lyase: purB (L3077_01415).
3) AMP <=> ADP. ATP + AMP <=> 2 ADP (R00127, EC 2.7.4.3). Catalysed by adenylate kinase: adk (L3077_01070).
4) ADP <=> ATP. ATP + NDP <=> ADP + Nucleoside triphosphate (R00331, EC 2.7.4.6). Catalysed by nucleoside-diphosphate kinase: ndk.

Reaction sequence 6 (genes listed for only part of it)
1) AMP => IMP. Reaction R00181. No gene is listed for this step.
2) IMP => Inosine. IMP + H2O <=> Inosine + Orthophosphate (R01126, EC 3.1.3.5). Catalysed by 5'/3'-nucleotidase: surE (L3077_02300); 5'-nucleotidase / UDP-sugar diphosphatase: nadN (L3077_04310).
3) From the substrate of step 1: AMP => Adenosine. AMP + H2O <=> Adenosine + Orthophosphate (R00183, EC 3.1.3.5). Catalysed by 5'/3'-nucleotidase: surE; 5'-nucleotidase / UDP-sugar diphosphatase: nadN.
4) Adenosine => Inosine. Adenosine + H2O <=> Inosine + Ammonia (R01560, EC 3.5.4.4). Catalysed by adenosine deaminase: add (L3077_06325); purine-nucleoside/S-methyl-5'-thioadenosine phosphorylase / adenosine deaminase: pgeF (L3077_08920).
5) Inosine <=> Hypoxanthine. Inosine + Orthophosphate <=> Hypoxanthine + alpha-D-Ribose 1-phosphate (R01863, EC 2.4.2.1). Catalysed by purine-nucleoside phosphorylase: deoD (L3077_02680); purine-nucleoside/S-methyl-5'-thioadenosine phosphorylase / adenosine deaminase: pgeF.
6) Hypoxanthine => Xanthine. Reaction R01768 or R01769. No gene is listed for this step.
7) Xanthine => Urate. Reaction R02103 or R02107. No gene is listed for this step.

Reaction sequence 7 (genes listed for only part of it)
1) GMP => Guanosine. GMP + H2O <=> Guanosine + Orthophosphate (R01227, EC 3.1.3.5). Catalysed by 5'/3'-nucleotidase: surE; 5'-nucleotidase / UDP-sugar diphosphatase: nadN.
2) Guanosine <=> Guanine. Guanosine + Orthophosphate <=> Guanine + alpha-D-Ribose 1-phosphate (R02147, EC 2.4.2.1). Catalysed by purine-nucleoside phosphorylase: deoD; purine-nucleoside/S-methyl-5'-thioadenosine phosphorylase / adenosine deaminase: pgeF.
3) Guanine => Xanthine. Reaction R01676. No gene is listed for this step.
4) Xanthine => Urate. Reaction R02103 or R02107. No gene is listed for this step.

Further reactions
Adenine <=> AMP. AMP + Diphosphate <=> Adenine + 5-Phospho-alpha-D-ribose 1-diphosphate (R00190, EC 2.4.2.7). Catalysed by adenine phosphoribosyltransferase: apt (L3077_07690).
Hypoxanthine => IMP. IMP + Diphosphate <=> Hypoxanthine + 5-Phospho-alpha-D-ribose 1-diphosphate (R01132, EC 2.4.2.8). Catalysed by hypoxanthine phosphoribosyltransferase: hpt (L3077_08180).
dGTP => Deoxyguanosine. dGTP + H2O <=> Deoxyguanosine + Triphosphate (R01856, EC 3.1.5.1). Catalysed by dGTPase: L3077_06930.
dGMP => Deoxyguanosine. dGMP + H2O <=> Deoxyguanosine + Orthophosphate (R01968, EC 3.1.3.5). Catalysed by 5'/3'-nucleotidase: surE; 5'-nucleotidase / UDP-sugar diphosphatase: nadN.
Deoxyguanosine <=> Guanine. Deoxyguanosine + Orthophosphate <=> Guanine + 2-Deoxy-D-ribose 1-phosphate (R01969, EC 2.4.2.1). Catalysed by purine-nucleoside phosphorylase: deoD.
Guanine => GMP. GMP + Diphosphate <=> Guanine + 5-Phospho-alpha-D-ribose 1-diphosphate (R01229, EC 2.4.2.22, 2.4.2.8). Catalysed by hypoxanthine phosphoribosyltransferase: hpt; xanthine phosphoribosyltransferase: gpt (L3077_01280).
dGMP <=> dGDP. ATP + dGMP <=> ADP + dGDP (R02090, EC 2.7.4.8). Catalysed by guanylate kinase: gmk.
Uracil => UMP. UMP + Diphosphate <=> Uracil + 5-Phospho-alpha-D-ribose 1-diphosphate (R00966, EC 2.4.2.9). Catalysed by uracil phosphoribosyltransferase: upp (L3077_07910); pyrimidine operon attenuation protein / uracil phosphoribosyltransferase: pyrR (L3077_00575).
UMP => Uridine. UMP + H2O <=> Uridine + Orthophosphate (R00963, EC 3.1.3.5). Catalysed by 5'/3'-nucleotidase: surE; 5'-nucleotidase / UDP-sugar diphosphatase: nadN.
Uridine => UMP. ATP + Uridine <=> ADP + UMP (R00964, EC 2.7.1.48). Catalysed by uridine kinase: udk (L3077_04990).
Uridine => UMP. GTP + Uridine <=> GDP + UMP (R00968, EC 2.7.1.48). Catalysed by uridine kinase: udk.
Uridine => Uracil. Uridine + H2O <=> Uracil + D-Ribose (R01080, EC 3.2.2.3). Catalysed by inosine/uridine nucleosidase: L3077_02775.
Uridine <=> Uracil. Uridine + Orthophosphate <=> Uracil + alpha-D-Ribose 1-phosphate (R01876, EC 2.4.2.3). Catalysed by uridine phosphorylase: udp (L3077_00385).
CMP => Cytidine. CMP + H2O <=> Cytidine + Orthophosphate (R00511, EC 3.1.3.5). Catalysed by 5'/3'-nucleotidase: surE; 5'-nucleotidase / UDP-sugar diphosphatase: nadN.
Cytidine => CMP. ATP + Cytidine <=> ADP + CMP (R00513, EC 2.7.1.48). Catalysed by uridine kinase: udk.
CMP <=> CDP. ATP + CMP <=> ADP + CDP (R00512, EC 2.7.4.25). Catalysed by CMP/dCMP kinase: cmk (L3077_07955).
Cytidine => CMP. GTP + Cytidine <=> GDP + CMP (R00517, EC 2.7.1.48). Catalysed by uridine kinase: udk.
Cytidine => Uridine. Cytidine + H2O <=> Uridine + Ammonia (R01878, EC 3.5.4.5). Catalysed by cytidine deaminase: cdd (L3077_06395).
dUMP => dUDP. ATP + dUMP <=> ADP + dUDP (R02098, EC 2.7.4.9). Catalysed by dTMP kinase: tmk.
dUMP => Deoxyuridine. dUMP + H2O <=> Deoxyuridine + Orthophosphate (R02102, EC 3.1.3.5). Catalysed by 5'/3'-nucleotidase: surE; 5'-nucleotidase / UDP-sugar diphosphatase: nadN.
Deoxyuridine => dUMP. ATP + Deoxyuridine <=> ADP + dUMP (R02099, EC 2.7.1.21). Catalysed by thymidine kinase: L3077_02625.
dCMP => Deoxycytidine. dCMP + H2O <=> Deoxycytidine + Orthophosphate (R01664, EC 3.1.3.5). Catalysed by 5'/3'-nucleotidase: surE; 5'-nucleotidase / UDP-sugar diphosphatase: nadN.
dCMP <=> dCDP. ATP + dCMP <=> ADP + dCDP (R01665, EC 2.7.4.25). Catalysed by CMP/dCMP kinase: cmk.
Deoxycytidine => Deoxyuridine. Deoxycytidine + H2O <=> Deoxyuridine + Ammonia (R02485, EC 3.5.4.5). Catalysed by cytidine deaminase: cdd.
dCTP => dUTP. dCTP + H2O <=> dUTP + Ammonia (R02325, EC 3.5.4.13). Catalysed by dCTP deaminase: dcd (L3077_04985).
dTMP => Thymidine. dTMP + H2O <=> Thymidine + Orthophosphate (R01569, EC 3.1.3.5). Catalysed by 5'/3'-nucleotidase: surE; 5'-nucleotidase / UDP-sugar diphosphatase: nadN.
Thymidine => dTMP. ATP + Thymidine <=> ADP + dTMP (R01567, EC 2.7.1.21). Catalysed by thymidine kinase: L3077_02625.
dTTP => dTMP. dTTP + H2O <=> dTMP + Diphosphate (R11323, EC 3.6.1.9). Catalysed by nucleoside triphosphate diphosphatase: mazG (L3077_00570).
Inosine => Hypoxanthine. Inosine + H2O <=> Hypoxanthine + D-Ribose (R01770, EC 3.2.2.2). Catalysed by inosine/uridine nucleosidase: L3077_02775.
Adenosine <=> Adenine. Adenosine + Orthophosphate <=> Adenine + alpha-D-Ribose 1-phosphate (R01561, EC 2.4.2.1). Catalysed by purine-nucleoside phosphorylase: deoD; purine-nucleoside/S-methyl-5'-thioadenosine phosphorylase / adenosine deaminase: pgeF.
Xanthine => Xanthosine 5'-phosphate. Xanthosine 5'-phosphate + Diphosphate <=> Xanthine + 5-Phospho-alpha-D-ribose 1-diphosphate (R02142, EC 2.4.2.22, 2.4.2.8). Catalysed by hypoxanthine phosphoribosyltransferase: hpt; xanthine phosphoribosyltransferase: gpt.
Xanthosine 5'-phosphate => Xanthosine. Xanthosine 5'-phosphate + H2O <=> Xanthosine + Orthophosphate (R02719, EC 3.1.3.5). Catalysed by 5'/3'-nucleotidase: surE; 5'-nucleotidase / UDP-sugar diphosphatase: nadN.
Xanthosine <=> Xanthine. Xanthosine + Orthophosphate <=> Xanthine + alpha-D-Ribose 1-phosphate (R02297, EC 2.4.2.1). Catalysed by purine-nucleoside phosphorylase: deoD.
ATP => AMP. ATP + H2O <=> AMP + Diphosphate (R00087, EC 3.6.1.9). Catalysed by nucleoside triphosphate diphosphatase: mazG.
ATP => dATP. ATP + Formate <=> dATP + CO2 + H2O (R11634, EC 1.1.98.6). Catalysed by ribonucleoside-triphosphate reductase (formate): nrdD (L3077_08565).
GTP => GMP. GTP + H2O <=> GMP + Diphosphate (R00426, EC 3.6.1.9). Catalysed by nucleoside triphosphate diphosphatase: mazG.
GTP => dGTP. GTP + Formate <=> dGTP + CO2 + H2O (R11633, EC 1.1.98.6). Catalysed by ribonucleoside-triphosphate reductase (formate): nrdD.
UTP => UMP. UTP + H2O <=> UMP + Diphosphate (R00662, EC 3.6.1.9). Catalysed by nucleoside triphosphate diphosphatase: mazG.
UTP => dUTP. UTP + Formate <=> dUTP + CO2 + H2O (R11635, EC 1.1.98.6). Catalysed by ribonucleoside-triphosphate reductase (formate): nrdD.
CTP => CMP. CTP + H2O <=> CMP + Diphosphate (R00515, EC 3.6.1.9). Catalysed by nucleoside triphosphate diphosphatase: mazG.
CTP => dCTP. CTP + Formate <=> dCTP + CO2 + H2O (R11636, EC 1.1.98.6). Catalysed by ribonucleoside-triphosphate reductase (formate): nrdD.
XTP => Xanthosine 5'-phosphate. XTP + H2O <=> Xanthosine 5'-phosphate + Diphosphate (R02720, EC 3.6.1.66). Catalysed by XTP/dITP diphosphohydrolase: rdgB (L3077_01090).
dIDP <=> dITP. ATP + dIDP <=> ADP + dITP (R03530, EC 2.7.4.6). Catalysed by nucleoside-diphosphate kinase: ndk.
dITP => 2'-Deoxyinosine 5'-phosphate. dITP + H2O <=> 2'-Deoxyinosine 5'-phosphate + Diphosphate (R03531, EC 3.6.1.66). Catalysed by XTP/dITP diphosphohydrolase: rdgB.
2'-Deoxyinosine 5'-phosphate => Deoxyinosine. 2'-Deoxyinosine 5'-phosphate + H2O <=> Deoxyinosine + Orthophosphate (R12958, EC 3.1.3.5). Catalysed by 5'/3'-nucleotidase: surE; 5'-nucleotidase / UDP-sugar diphosphatase: nadN.
Deoxyinosine <=> Hypoxanthine. Deoxyinosine + Orthophosphate <=> Hypoxanthine + 2-Deoxy-D-ribose 1-phosphate (R02748, EC 2.4.2.1). Catalysed by purine-nucleoside phosphorylase: deoD.
IDP <=> ITP. ATP + IDP <=> ADP + ITP (R00722, EC 2.7.4.6). Catalysed by nucleoside-diphosphate kinase: ndk.
dAMP <=> dADP. ATP + dAMP <=> ADP + dADP (R01547, EC 2.7.4.3). Catalysed by adenylate kinase: adk.
dAMP => Deoxyadenosine. dAMP + H2O <=> Deoxyadenosine + Orthophosphate (R02088, EC 3.1.3.5). Catalysed by 5'/3'-nucleotidase: surE; 5'-nucleotidase / UDP-sugar diphosphatase: nadN.
Deoxyadenosine => Deoxyinosine. Deoxyadenosine + H2O <=> Deoxyinosine + Ammonia (R02556, EC 3.5.4.4). Catalysed by adenosine deaminase: add.
Deoxyadenosine <=> Adenine. Deoxyadenosine + Orthophosphate <=> Adenine + 2-Deoxy-D-ribose 1-phosphate (R02557, EC 2.4.2.1). Catalysed by purine-nucleoside phosphorylase: deoD.

Name of this pathway: Nucleotide metabolism - Haemophilus seminalis
KEGG pathway hsem01232
Class: Pathway map

Modules complete in this genome
Adenine ribonucleotide biosynthesis, IMP => ADP,ATP (M00049)
Guanine ribonucleotide biosynthesis, IMP => GDP,GTP (M00050)
Pyrimidine ribonucleotide biosynthesis, UMP => UDP/UTP,CDP/CTP (M00052)
Deoxyribonucleotide biosynthesis, ADP/GDP/CDP/UDP => dATP/dGTP/dCTP/dUTP (M00053)
Pyrimidine deoxyribonucleotide biosynthesis, UDP => dTTP (M00938)
